Nucleotide metabolism - Botrimarina mediterranea
KEGG pathway bmei01232
Organism: Botrimarina mediterranea (Prokaryotes > Bacteria > Planctomycetota > Botrimarina)
Derived from the reference map by orthology, which does not show that the pathway is active here.
Class: Pathway map

## Guanine ribonucleotide biosynthesis, IMP => GDP,GTP (module M00050, complete in this genome)
1. IMP => Xanthosine 5'-phosphate. IMP + NAD+ + H2O <=> Xanthosine 5'-phosphate + NADH + H+ (R01130, EC 1.1.1.205). Catalysed by IMP dehydrogenase: guaB (Spa11_41740).
2. Xanthosine 5'-phosphate => GMP. ATP + Xanthosine 5'-phosphate + Ammonia <=> AMP + Diphosphate + GMP (R01230, EC 6.3.5.2). Catalysed by GMP synthase (glutamine-hydrolysing): guaA (Spa11_32310). Alternatively: ATP + Xanthosine 5'-phosphate + L-Glutamine + H2O <=> AMP + Diphosphate + GMP + L-Glutamate (R01231, EC 6.3.5.2). Catalysed by GMP synthase (glutamine-hydrolysing): guaA.
3. GMP <=> GDP. ATP + GMP <=> ADP + GDP (R00332, EC 2.7.4.8). Catalysed by guanylate kinase: gmk (Spa11_12790).
4. GDP <=> GTP. ATP + GDP <=> ADP + GTP (R00330, EC 2.7.4.6). Catalysed by nucleoside-diphosphate kinase: ndk (Spa11_28130).

## Pyrimidine ribonucleotide biosynthesis, UMP => UDP/UTP,CDP/CTP (module M00052, complete in this genome)
1. UMP <=> UDP. ATP + UMP <=> ADP + UDP (R00158, EC 2.7.4.22). Catalysed by uridylate kinase: pyrH (Spa11_46260).
2. UDP <=> UTP. ATP + UDP <=> ADP + UTP (R00156, EC 2.7.4.6). Catalysed by nucleoside-diphosphate kinase: ndk.
3. UTP => CTP. ATP + UTP + Ammonia <=> ADP + Orthophosphate + CTP (R00571, EC 6.3.4.2). Catalysed by CTP synthase: pyrG (Spa11_08280). Alternatively: ATP + UTP + L-Glutamine + H2O <=> ADP + Orthophosphate + CTP + L-Glutamate (R00573, EC 6.3.4.2). Catalysed by CTP synthase: pyrG.
4. CTP <=> CDP. ATP + CDP <=> ADP + CTP (R00570, EC 2.7.4.6). Catalysed by nucleoside-diphosphate kinase: ndk.

## Adenine ribonucleotide biosynthesis, IMP => ADP,ATP (module M00049, complete in this genome)
1. IMP => N6-(1,2-Dicarboxyethyl)-AMP. GTP + IMP + L-Aspartate <=> GDP + Orthophosphate + N6-(1,2-Dicarboxyethyl)-AMP (R01135, EC 6.3.4.4). Catalysed by adenylosuccinate synthase: purA (Spa11_01980).
2. N6-(1,2-Dicarboxyethyl)-AMP => AMP. N6-(1,2-Dicarboxyethyl)-AMP <=> Fumarate + AMP (R01083, EC 4.3.2.2). Catalysed by adenylosuccinate lyase: purB (Spa11_22460).
3. AMP <=> ADP. ATP + AMP <=> 2 ADP (R00127, EC 2.7.4.3). Catalysed by adenylate kinase: adk (Spa11_44480).
4. ADP <=> ATP. ATP + NDP <=> ADP + Nucleoside triphosphate (R00331, EC 2.7.4.6). Catalysed by nucleoside-diphosphate kinase: ndk.

## Guanine ribonucleotide degradation, GMP => Urate (module M00959, complete in this genome)
1. GMP => Guanosine. GMP + H2O <=> Guanosine + Orthophosphate (R01227, EC 3.1.3.5). Catalysed by 5'-nucleotidase: yutF (Spa11_02400); 5'/3'-nucleotidase: surE (Spa11_32320).
2. Guanosine <=> Guanine. Guanosine + Orthophosphate <=> Guanine + alpha-D-Ribose 1-phosphate (R02147, EC 2.4.2.1). Catalysed by purine-nucleoside phosphorylase: punA_1 (Spa11_18100), punA_2 (Spa11_18110); purine/pyrimidine-nucleoside phosphorylase: Spa11_16410.
3. Guanine => Xanthine. Guanine + H2O <=> Xanthine + Ammonia (R01676, EC 3.5.4.3). Catalysed by guanine deaminase: guaD_2 (Spa11_24020).
4. Xanthine => Urate. Xanthine + NAD+ + H2O <=> Urate + NADH + H+ (R02103, EC 1.17.1.4). Catalysed by xanthine dehydrogenase small subunit: ndhF (Spa11_23660); xanthine dehydrogenase large subunit: mop (Spa11_23650).

## Deoxyribonucleotide biosynthesis, ADP/GDP/CDP/UDP => dATP/dGTP/dCTP/dUTP (module M00053, partly present)
1. ADP => dADP. dADP + Thioredoxin disulfide + H2O <=> Thioredoxin + ADP (R02017, EC 1.17.4.1). Catalysed by ribonucleoside-diphosphate reductase alpha chain: nrdJ (Spa11_43760).
2. dADP <=> dATP. ATP + dADP <=> ADP + dATP (R01137, EC 2.7.4.6). Catalysed by nucleoside-diphosphate kinase: ndk.
3. New starting compound: GDP => dGDP. dGDP + Thioredoxin disulfide + H2O <=> GDP + Thioredoxin (R02019, EC 1.17.4.1). Catalysed by ribonucleoside-diphosphate reductase alpha chain: nrdJ.
4. dGDP <=> dGTP. ATP + dGDP <=> ADP + dGTP (R01857, EC 2.7.4.6). Catalysed by nucleoside-diphosphate kinase: ndk.
5. New starting compound: CDP => dCDP. dCDP + Thioredoxin disulfide + H2O <=> Thioredoxin + CDP (R02024, EC 1.17.4.1). Catalysed by ribonucleoside-diphosphate reductase alpha chain: nrdJ.
6. dCDP <=> dCTP. ATP + dCDP <=> ADP + dCTP (R02326, EC 2.7.4.6). Catalysed by nucleoside-diphosphate kinase: ndk.
7. New starting compound: UDP <=> dUDP. dUDP + Thioredoxin disulfide + H2O <=> Thioredoxin + UDP (R02018, EC 1.17.4.1). Catalysed by ribonucleoside-diphosphate reductase alpha chain: nrdJ.
8. dUDP <=> dUTP. ATP + dUDP <=> ADP + dUTP (R02331, EC 2.7.4.6). Catalysed by nucleoside-diphosphate kinase: ndk.

## Pyrimidine deoxyribonucleotide biosynthesis, UDP => dTTP (module M00938, partly present)
1. UDP <=> dUDP. Reaction R02018 (nrdJ), as in step 7 of module M00053.
2. dUDP <=> dUTP. Reaction R02331 (ndk), as in step 8 of module M00053.
3. dUTP => dUMP. Reaction R02100. No gene is listed for this step.
4. dUMP => dTMP. dUMP + 5,10-Methylenetetrahydrofolate <=> Dihydrofolate + dTMP (R02101, EC 2.1.1.45). Catalysed by thymidylate synthase: thyA2 (Spa11_43320).
5. dTMP => dTDP. ATP + dTMP <=> ADP + dTDP (R02094, EC 2.7.4.9). Catalysed by dTMP kinase: tmk (Spa11_09530).
6. dTDP <=> dTTP. ATP + dTDP <=> ADP + dTTP (R02093, EC 2.7.4.6). Catalysed by nucleoside-diphosphate kinase: ndk.

## Adenine ribonucleotide degradation, AMP => Urate (module M00958, partly present)
1. AMP => IMP. Reaction R00181. No gene is listed for this step.
2. IMP => Inosine. IMP + H2O <=> Inosine + Orthophosphate (R01126, EC 3.1.3.5). Catalysed by 5'-nucleotidase: yutF; 5'/3'-nucleotidase: surE.
3. From the substrate of step 1: AMP => Adenosine. AMP + H2O <=> Adenosine + Orthophosphate (R00183, EC 3.1.3.5). Catalysed by 5'-nucleotidase: yutF; 5'/3'-nucleotidase: surE.
4. Adenosine => Inosine. Reaction R01560. No gene is listed for this step.
5. Inosine <=> Hypoxanthine. Inosine + Orthophosphate <=> Hypoxanthine + alpha-D-Ribose 1-phosphate (R01863, EC 2.4.2.1). Catalysed by purine-nucleoside phosphorylase: punA_1, punA_2; purine/pyrimidine-nucleoside phosphorylase: Spa11_16410.
6. Hypoxanthine => Xanthine. Hypoxanthine + NAD+ + H2O <=> Xanthine + NADH + H+ (R01768, EC 1.17.1.4). Catalysed by xanthine dehydrogenase small subunit: ndhF; xanthine dehydrogenase large subunit: mop.
7. Xanthine => Urate. Reaction R02103 (ndhF, mop), as in step 4 of module M00959.

## Further reactions
* AMP => Adenine. AMP + H2O <=> Adenine + D-Ribose 5-phosphate (R00182, EC 3.2.2.4). Catalysed by AMP nucleosidase: amn (Spa11_18160).
* Adenine => Hypoxanthine. Adenine + H2O <=> Hypoxanthine + Ammonia (R01244, EC 3.5.4.2). Catalysed by adenine deaminase: ade (Spa11_17600).
* Hypoxanthine => IMP. IMP + Diphosphate <=> Hypoxanthine + 5-Phospho-alpha-D-ribose 1-diphosphate (R01132, EC 2.4.2.8). Catalysed by hypoxanthine phosphoribosyltransferase: hpt (Spa11_17100).
* dGTP => Deoxyguanosine. dGTP + H2O <=> Deoxyguanosine + Triphosphate (R01856, EC 3.1.5.1). Catalysed by dGTPase: dgt (Spa11_04440).
* dGMP => Deoxyguanosine. dGMP + H2O <=> Deoxyguanosine + Orthophosphate (R01968, EC 3.1.3.5). Catalysed by 5'-nucleotidase: yutF; 5'/3'-nucleotidase: surE.
* Deoxyguanosine <=> Guanine. Deoxyguanosine + Orthophosphate <=> Guanine + 2-Deoxy-D-ribose 1-phosphate (R01969, EC 2.4.2.1). Catalysed by purine-nucleoside phosphorylase: punA_1, punA_2.
* Guanine => GMP. GMP + Diphosphate <=> Guanine + 5-Phospho-alpha-D-ribose 1-diphosphate (R01229, EC 2.4.2.8). Catalysed by hypoxanthine phosphoribosyltransferase: hpt.
* dGMP <=> dGDP. ATP + dGMP <=> ADP + dGDP (R02090, EC 2.7.4.8). Catalysed by guanylate kinase: gmk.
* Cytosine => Uracil. Cytosine + H2O <=> Uracil + Ammonia (R00974, EC 3.5.4.1). Catalysed by cytosine/creatinine deaminase: tadA_2 (Spa11_25790).
* Uracil => UMP. UMP + Diphosphate <=> Uracil + 5-Phospho-alpha-D-ribose 1-diphosphate (R00966, EC 2.4.2.9). Catalysed by uracil phosphoribosyltransferase: upp (Spa11_17120).
* UMP => Uridine. UMP + H2O <=> Uridine + Orthophosphate (R00963, EC 3.1.3.5). Catalysed by 5'-nucleotidase: yutF; 5'/3'-nucleotidase: surE.
* Uridine <=> Uracil. Uridine + Orthophosphate <=> Uracil + alpha-D-Ribose 1-phosphate (R01876, EC 2.4.2.2). Catalysed by pyrimidine-nucleoside phosphorylase: pdp (Spa11_18090); purine/pyrimidine-nucleoside phosphorylase: Spa11_16410.
* CMP => Cytidine. CMP + H2O <=> Cytidine + Orthophosphate (R00511, EC 3.1.3.5). Catalysed by 5'-nucleotidase: yutF; 5'/3'-nucleotidase: surE.
* CMP <=> CDP. ATP + CMP <=> ADP + CDP (R00512, EC 2.7.4.25). Catalysed by CMP/dCMP kinase: cmk (Spa11_11920).
* Cytidine => Uridine. Cytidine + H2O <=> Uridine + Ammonia (R01878, EC 3.5.4.5). Catalysed by cytidine deaminase: cdd (Spa11_18080).
* Cytidine <=> Cytosine. Cytidine + Orthophosphate <=> Cytosine + alpha-D-Ribose 1-phosphate (R02296, EC 2.4.2.2). Catalysed by pyrimidine-nucleoside phosphorylase: pdp; purine/pyrimidine-nucleoside phosphorylase: Spa11_16410.
* dUMP => dUDP. ATP + dUMP <=> ADP + dUDP (R02098, EC 2.7.4.9). Catalysed by dTMP kinase: tmk.
* dUMP => Deoxyuridine. dUMP + H2O <=> Deoxyuridine + Orthophosphate (R02102, EC 3.1.3.5). Catalysed by 5'-nucleotidase: yutF; 5'/3'-nucleotidase: surE.
* dCMP => Deoxycytidine. dCMP + H2O <=> Deoxycytidine + Orthophosphate (R01664, EC 3.1.3.5). Catalysed by 5'-nucleotidase: yutF; 5'/3'-nucleotidase: surE.
* dCMP <=> dCDP. ATP + dCMP <=> ADP + dCDP (R01665, EC 2.7.4.25). Catalysed by CMP/dCMP kinase: cmk.
* Deoxycytidine => Deoxyuridine. Deoxycytidine + H2O <=> Deoxyuridine + Ammonia (R02485, EC 3.5.4.5). Catalysed by cytidine deaminase: cdd.
* dCTP => dUTP. dCTP + H2O <=> dUTP + Ammonia (R02325, EC 3.5.4.13). Catalysed by dCTP deaminase: dcd (Spa11_15610).
* dTMP => Thymidine. dTMP + H2O <=> Thymidine + Orthophosphate (R01569, EC 3.1.3.5). Catalysed by 5'-nucleotidase: yutF; 5'/3'-nucleotidase: surE.
* Thymidine <=> Thymine. Thymidine + Orthophosphate <=> Thymine + 2-Deoxy-D-ribose 1-phosphate (R01570, EC 2.4.2.2). Catalysed by pyrimidine-nucleoside phosphorylase: pdp; purine/pyrimidine-nucleoside phosphorylase: Spa11_16410.
* dTTP => dTMP. dTTP + H2O <=> dTMP + Diphosphate (R11323, EC 3.6.1.-). Catalysed by nucleoside triphosphate pyrophosphatase: yhdE (Spa11_27800).
* Adenosine <=> Adenine. Adenosine + Orthophosphate <=> Adenine + alpha-D-Ribose 1-phosphate (R01561, EC 2.4.2.1). Catalysed by purine-nucleoside phosphorylase: punA_1, punA_2; purine/pyrimidine-nucleoside phosphorylase: Spa11_16410.
* Xanthine => Xanthosine 5'-phosphate. Xanthosine 5'-phosphate + Diphosphate <=> Xanthine + 5-Phospho-alpha-D-ribose 1-diphosphate (R02142, EC 2.4.2.8). Catalysed by hypoxanthine phosphoribosyltransferase: hpt.
* Xanthosine 5'-phosphate => Xanthosine. Xanthosine 5'-phosphate + H2O <=> Xanthosine + Orthophosphate (R02719, EC 3.1.3.5). Catalysed by 5'-nucleotidase: yutF; 5'/3'-nucleotidase: surE.
* Xanthosine <=> Xanthine. Xanthosine + Orthophosphate <=> Xanthine + alpha-D-Ribose 1-phosphate (R02297, EC 2.4.2.1). Catalysed by purine-nucleoside phosphorylase: punA_1, punA_2; purine/pyrimidine-nucleoside phosphorylase: Spa11_16410.
* UTP => UMP. UTP + H2O <=> UMP + Diphosphate (R00662, EC 3.6.1.-). Catalysed by nucleoside triphosphate pyrophosphatase: yhdE.
* CTP => CMP. CTP + H2O <=> CMP + Diphosphate (R00515, EC 3.6.1.-). Catalysed by nucleoside triphosphate pyrophosphatase: yhdE.
* XTP => Xanthosine 5'-phosphate. XTP + H2O <=> Xanthosine 5'-phosphate + Diphosphate (R02720, EC 3.6.1.66). Catalysed by XTP/dITP diphosphohydrolase: Spa11_02020.
* dIDP <=> dITP. ATP + dIDP <=> ADP + dITP (R03530, EC 2.7.4.6). Catalysed by nucleoside-diphosphate kinase: ndk.
* dITP => 2'-Deoxyinosine 5'-phosphate. dITP + H2O <=> 2'-Deoxyinosine 5'-phosphate + Diphosphate (R03531, EC 3.6.1.66). Catalysed by XTP/dITP diphosphohydrolase: Spa11_02020.
* 2'-Deoxyinosine 5'-phosphate => Deoxyinosine. 2'-Deoxyinosine 5'-phosphate + H2O <=> Deoxyinosine + Orthophosphate (R12958, EC 3.1.3.5). Catalysed by 5'-nucleotidase: yutF; 5'/3'-nucleotidase: surE.
* Deoxyinosine <=> Hypoxanthine. Deoxyinosine + Orthophosphate <=> Hypoxanthine + 2-Deoxy-D-ribose 1-phosphate (R02748, EC 2.4.2.1). Catalysed by purine-nucleoside phosphorylase: punA_1, punA_2.
* IDP <=> ITP. ATP + IDP <=> ADP + ITP (R00722, EC 2.7.4.6). Catalysed by nucleoside-diphosphate kinase: ndk.
* dAMP <=> dADP. ATP + dAMP <=> ADP + dADP (R01547, EC 2.7.4.3). Catalysed by adenylate kinase: adk.
* dAMP => Deoxyadenosine. dAMP + H2O <=> Deoxyadenosine + Orthophosphate (R02088, EC 3.1.3.5). Catalysed by 5'-nucleotidase: yutF; 5'/3'-nucleotidase: surE.
* Deoxyadenosine <=> Adenine. Deoxyadenosine + Orthophosphate <=> Adenine + 2-Deoxy-D-ribose 1-phosphate (R02557, EC 2.4.2.1). Catalysed by purine-nucleoside phosphorylase: punA_1, punA_2.

## Modules complete in this genome
* Adenine ribonucleotide biosynthesis, IMP => ADP,ATP (M00049)
* Guanine ribonucleotide biosynthesis, IMP => GDP,GTP (M00050)
* Pyrimidine ribonucleotide biosynthesis, UMP => UDP/UTP,CDP/CTP (M00052)
* Guanine ribonucleotide degradation, GMP => Urate (M00959)
